One subsystem of bin_141 (David-Lee86/min-com-choc), a genome-scale metabolic model of an organism or community that the file does not name: 4 reactions.

1. L-Glutamine amidohydrolase
   L-glutamine + H2O => L-glutamate + ammonia + H+  (cytosol)

2. RXN-9386
   a tRNAGln + L-glutamate + ATP => an L-glutamyl-[tRNAGln] + AMP + diphosphate  (cytosol)

3. RXN-20082
   ATP + an L-glutamyl-[tRNAGln] => a 5-phosphooxy-L-glutamyl-[tRNAGln] + ADP  (cytosol)

4. RXN-20083
   a 5-phosphooxy-L-glutamyl-[tRNAGln] + ammonia => an L-glutaminyl-[tRNAGln] + phosphate  (cytosol)

Subsystem: glutaminyl-tRNAgln biosynthesis via transamidation